sucrose synthesis in Arabidopsis thaliana
Subsystem of PlantCellRBA_with_BIGGid (RBAgroup/RBA-models), a genome-scale metabolic model of Arabidopsis thaliana. It holds 4 reactions and 9 genes.

1. F6P kinase (F6PK2_c), EC 2.7.1.105
   Adenosine triphosphate + Fructose 6-phosphate → Adenosine diphosphate + H+, proton + Fructose 2,6-bisphosphate  (cytosol)
   Genes: F2KP

2. F26BP phosphorylase (F26BPPh_c), EC 3.1.3.46
   H2O, water + Fructose 2,6-bisphosphate ⇌ Orthophosphate + Fructose 6-phosphate  (cytosol)
   Genes: F2KP

3. S6P synthase (S6PS_c), EC 2.4.1.14
   Fructose 6-phosphate + UDP-Glucose → Sucrose-6-phosphate + Uridine diphosphate  (cytosol)
   Genes: (SPS1F) or (SPS3F) or (ATSPS4F) or (SPS2F)

4. S6P phosphorylase (S6PPh_c), EC 3.1.3.24
   H2O, water + Sucrose-6-phosphate → Orthophosphate + Sucrose  (cytosol)
   Genes: (AT2G35840) or (SPP2) or (SPP1) or (AT3G54270)

Genes: F2KP, SPS1F, SPS3F, ATSPS4F, SPS2F, AT2G35840, SPP2, SPP1, AT3G54270